One subsystem of KBase model GCF_001553605.1, a genome-scale metabolic model of Desulfovibrio fairfieldensis: 9 reactions and 6 genes.
The model file names no subsystems; reactions are grouped by the subsystem or pathway that their identifiers have in BiGG, VMH, KEGG or MetaCyc, so a group may be only a fragment of its pathway.

1. D-ribulose 5-phosphate formate-lyase (L-3,4-dihydroxybutan-2-one 4-phosphate-forming), EC 4.1.99.12
   D-Ribulose5-phosphate → Formate + H+ + 3-4-dihydroxy-2-butanone4-phosphate  (cytosol)
   Genes: AXF13_RS11210 and AXF13_RS14300

2. 5-amino-6-(D-ribitylamino)uracil butanedionetransferase, EC 2.5.1.78
   4--1-D-Ribitylamino-5-aminouracil + 3-4-dihydroxy-2-butanone4-phosphate ⇌ 2 H2O + Phosphate + H+ + 6-7-Dimethyl-8--1-D-ribityllumazine  (cytosol)
   Genes: AXF13_RS03830

3. 6,7-Dimethyl-8-(1-D-ribityl)lumazine:6,7-dimethyl-8-(1-D-ribityl)lumazine 2,3-butanediyltransferase, EC 2.5.1.9
   H+ + 2 6-7-Dimethyl-8--1-D-ribityllumazine → Riboflavin + 4--1-D-Ribitylamino-5-aminouracil  (cytosol)
   Genes: AXF13_RS03835

4. ATP:riboflavin 5'-phosphotransferase, EC 2.7.1.26
   ATP + Riboflavin ⇌ ADP + FMN + H+  (cytosol)
   Genes: AXF13_RS11815

5. ATP:FMN adenylyltransferase, EC 2.7.7.2
   ATP + FMN → PPi + FAD  (cytosol)
   Genes: AXF13_RS11815

6. GTP 7,8-8,9-dihydrolase (diphosphate-forming), EC 3.5.4.25
   3 H2O + GTP → PPi + Formate + 3 H+ + 2,5-Diamino-6-(5'-phosphoribosylamino)-4-pyrimidineone  (cytosol)
   Genes: AXF13_RS11210

7. 2,5-Diamino-6-hydroxy-4-(5-phosphoribosylamino)-pyrimidine 2-aminohydrolase, EC 3.5.4.26
   H2O + H+ + 2,5-Diamino-6-(5'-phosphoribosylamino)-4-pyrimidineone → NH3 + 5-Amino-6--5-phosphoribosylaminouracil  (cytosol)
   Genes: AXF13_RS03840

8. 5-amino-6-(5-phosphoribitylamino)uracil:NADP+ 1'-oxidoreductase, EC 1.1.1.193
   NADP + 5-Amino-6--5-phosphoribitylaminouracil ⇌ NADPH + H+ + 5-Amino-6--5-phosphoribosylaminouracil  (cytosol)
   Genes: AXF13_RS03840

9. pyrimidine phosphatase, EC 3.1.3.-, 3.1.3.104
   H2O + 5-Amino-6--5-phosphoribitylaminouracil → Phosphate + 4--1-D-Ribitylamino-5-aminouracil  (cytosol)

Subsystem: Riboflavin metabolism